Terpenoid backbone biosynthesis in Thermanaerovibrio acidaminovorans (strain ATCC 49978 / DSM 6589 / Su883)
Subsystem of Path2Models BMID000000141384, a genome-scale metabolic model of Thermanaerovibrio acidaminovorans (strain ATCC 49978 / DSM 6589 / Su883). It holds 16 reactions and 17 genes.
The model assigns no subsystems; reactions are grouped by the KEGG pathway of their KEGG reaction, so a group may be only a fragment of its pathway. Arrows are two-way because the pipeline did not curate directions.

1. 1-Deoxy-D-xylulose-5-phosphate pyruvate-lyase (carboxylating), EC 2.2.1.7
   H(+) + pyruvate + D-glyceraldehyde 3-phosphate <-> CO(2) + 1-deoxy-D-xylulose 5-phosphate(2-)  (intracellular)
   Genes: Taci_0902 or MetaCyc_GH4K_930_MONOMER

2. 1-Deoxy-D-xylulose-5-phosphate isomeroreductase, EC 1.1.1.267
   H(+) + NADPH + 1-deoxy-D-xylulose 5-phosphate(2-) <-> 2-C-methyl-D-erythritol 4-phosphate(2-) + NADP(+)  (intracellular)
   Genes: Taci_0933 or MetaCyc_GH4K_961_MONOMER

3. CTP: 2-C-Methyl-D-erythritol 4-phosphate cytidylyltransferase, EC 2.7.7.60
   H(+) + diphosphate(3-) + 4-CDP-2-C-methyl-D-erythritol(2-) <-> H(+) + 2-C-methyl-D-erythritol 4-phosphate(2-) + CTP(3-)  (intracellular)
   Genes: Taci_1001 or MetaCyc_GH4K_1031_MONOMER

4. dimethyallyl diphosphate:NADP+ oxidoreductase, EC 1.17.1.2
   Dimethylallyl diphosphate + H2O + NADP(+) <-> H(+) + NADPH + 1-hydroxy-2-methyl-2-(E)-butenyl 4-diphosphate  (intracellular)
   Genes: Taci_1028 or MetaCyc_GH4K_1059_MONOMER

5. (E)-4-hydroxy-3-methylbut-2-en-1-yl-diphosphate:oxidized ferredoxin oxidoreductase (hydrating), EC 1.17.7.1
   H(+) + 2-C-methyl-D-erythritol 2,4-cyclic diphosphate(2-) + 2 reduced ferredoxin <-> 2 oxidized ferredoxin + H2O + 1-hydroxy-2-methyl-2-(E)-butenyl 4-diphosphate  (intracellular)
   Genes: Taci_0931 or MetaCyc_GH4K_959_MONOMER

6. R08210, EC 1.17.1.2
   Dimethylallyl diphosphate + H2O + NAD(+) <-> H(+) + NADH(2-) + 1-hydroxy-2-methyl-2-(E)-butenyl 4-diphosphate  (intracellular)
   Genes: Taci_1028

7. isopentenyl-diphosphate:NAD(P)+ oxidoreductase, EC 1.17.1.2
   H2O + NADP(+) + Isopentenyl diphosphate <-> H(+) + NADPH + 1-hydroxy-2-methyl-2-(E)-butenyl 4-diphosphate  (intracellular)
   Genes: Taci_1028 or MetaCyc_GH4K_1059_MONOMER

8. isopentenyl-diphosphate:NAD+ oxidoreductase, EC 1.17.1.2
   H2O + NAD(+) + Isopentenyl diphosphate <-> H(+) + NADH(2-) + 1-hydroxy-2-methyl-2-(E)-butenyl 4-diphosphate  (intracellular)
   Genes: Taci_1028

9. ATP:4-(Cytidine 5'-diphospho)-2-C-methyl-D-erythritol 2-phosphotransferase, EC 2.7.1.148
   H(+) + 4-CDP-2-C-methyl-D-erythritol 2-phosphate + ADP <-> 4-CDP-2-C-methyl-D-erythritol(2-) + ATP  (intracellular)
   Genes: Taci_0771 or MetaCyc_GH4K_779_MONOMER

10. 2-Phospho-4-(cytidine 5'-diphospho)-2-C-methyl-D-erythritol CMP-lyase (cyclizing), EC 4.6.1.12
   4-CDP-2-C-methyl-D-erythritol 2-phosphate <-> 2-C-methyl-D-erythritol 2,4-cyclic diphosphate(2-) + CMP  (intracellular)
   Genes: Taci_1001 or MetaCyc_GH4K_1031_MONOMER

11. Isopentenyl-diphosphate delta3-delta2-isomerase, EC 5.3.3.2
   Dimethylallyl diphosphate <-> Isopentenyl diphosphate  (intracellular)

12. GPPSYN-RXN, EC 2.5.1.1, 2.5.1.10, 2.5.1.29
   Dimethylallyl diphosphate + Isopentenyl diphosphate <-> Geranyl diphosphate + diphosphate(3-)  (intracellular)
   Genes: Taci_0903

13. Geranyl-diphosphate:isopentenyl-diphosphate geranyltrans-transferase, EC 2.5.1.1, 2.5.1.10, 2.5.1.29
   Geranyl diphosphate + Isopentenyl diphosphate <-> diphosphate(3-) + Farnesyl diphosphate  (intracellular)
   Genes: Taci_0903 or MetaCyc_GH4K_931_MONOMER

14. (2E,6E)-farnesyl-diphosphate:isopentenyl-diphosphate cistransferase (adding 8 isopentenyl units), EC 2.5.1.31
   Farnesyl diphosphate + 8 Isopentenyl diphosphate <-> 8 diphosphate(3-) + Undecaprenyl diphosphate  (intracellular)
   Genes: Taci_0935

15. trans,trans-Farnesyl-diphosphate:isopentenyl-diphosphate farnesyltranstransferase, EC 2.5.1.29
   Farnesyl diphosphate + Isopentenyl diphosphate <-> diphosphate(3-) + Geranylgeranyl diphosphate  (intracellular)
   Genes: Taci_0903

16. (2E,6E)-farnesyl-diphosphate:isopentenyl-diphosphate farnesyltranstransferase (adding 4 isopentenyl units), EC 2.5.1.30
   Farnesyl diphosphate + 4 Isopentenyl diphosphate <-> 4 diphosphate(3-) + all-trans-Heptaprenyl diphosphate  (intracellular)
   Genes: Taci_0348 or MetaCyc_GH4K_348_MONOMER